AGORA2 Actinomyces sp ICM47: Starch and sucrose metabolism
Organism: Actinomyces sp ICM47
16 reactions and 6 genes.

- cellobiose + H2O -> 2 D-glucose in the cytosol. 1,4-beta-D-Glucan glucohydrolase (EC 3.2.1.21), encoded by HMPREF1136_RS06935 or HMPREF1136_RS05335.
- H2O + alpha-Methyl-D-glucoside <-> D-glucose + methanol in the cytosol. beta-glucosidase (methyl-alpha-D-glucoside) (EC 3.2.1.21), encoded by HMPREF1136_RS05335 or HMPREF1136_RS06935.
- H2O + beta-Methylglucoside <-> D-glucose + methanol in the cytosol. beta-glucosidase (EC 3.2.1.21), encoded by HMPREF1136_RS06935 or HMPREF1136_RS05335.
- Dextrin + 5 H2O -> 6 D-glucose in the cytosol. Maltodextrin glucosidase (dextrin) (EC 3.2.1.20), encoded by HMPREF1136_RS05485.
- Glycogen + phosphate -> D-Glucose 1-phosphate in the cytosol. glycogen phosphorylase, encoded by HMPREF1136_RS00100.
- H2O + Isomaltose, Brachiose -> 2 D-glucose in the cytosol. Isomaltose 6-alpha-D-glucanohydrolase (EC 3.2.1.10), encoded by HMPREF1136_RS05485.
- Maltose + maltotriose -> D-glucose + Maltotetraose in the cytosol. Amylomaltase (maltotriose) (EC 2.4.1.25), encoded by HMPREF1136_RS06960.
- Maltose + Maltotetraose -> D-glucose + maltopentaose in the cytosol. Amylomaltase (maltotetraose) (EC 2.4.1.25), encoded by HMPREF1136_RS06960.
- Maltose + maltopentaose -> D-glucose + Maltohexaose in the cytosol. Amylomaltase (maltopentaose) (EC 2.4.1.25), encoded by HMPREF1136_RS06960.
- Maltose + Maltohexaose -> D-glucose + maltoheptaose in the cytosol. Amylomaltase (maltohexaose) (EC 2.4.1.25), encoded by HMPREF1136_RS06960.
- H2O + maltoheptaose -> D-glucose + Maltohexaose in the cytosol. Maltodextrin glucosidase (maltoheptaose) (EC 3.2.1.1), encoded by HMPREF1136_RS05485.
- H2O + Maltohexaose -> D-glucose + maltopentaose in the cytosol. Maltodextrin glucosidase (maltohexaose) (EC 3.2.1.1), encoded by HMPREF1136_RS05485.
- H2O + maltopentaose -> D-glucose + Maltotetraose in the cytosol. Maltodextrin glucosidase (maltopentaose) (EC 3.2.1.1), encoded by HMPREF1136_RS05485.
- H2O + Maltotetraose -> D-glucose + maltotriose in the cytosol. Maltodextrin glucosidase (maltotetraose) (EC 3.2.1.1), encoded by HMPREF1136_RS05485.
- H2O + maltotriose -> D-glucose + Maltose in the cytosol. Maltodextrin Glucosidase (Maltotriose) (EC 3.2.1.20), encoded by HMPREF1136_RS05485.
- H2O + Maltose -> 2 D-glucose in the cytosol. Alpha-Glucosidase (EC 3.2.1.20), encoded by HMPREF1136_RS05485 or HMPREF1136_RS08150.

Genes: HMPREF1136_RS06960, HMPREF1136_RS06935, HMPREF1136_RS05335, HMPREF1136_RS05485, HMPREF1136_RS00100, HMPREF1136_RS08150